Phenylalanine metabolism in Bacillus cytotoxicus NVH 391-98
Subsystem of KBase model GCF_000017425.1, a genome-scale metabolic model of Bacillus cytotoxicus NVH 391-98. It holds 4 reactions and 7 genes.
The model file names no subsystems; reactions are grouped by the subsystem or pathway that their identifiers have in BiGG, VMH, KEGG or MetaCyc, so a group may be only a fragment of its pathway.

reaction | equation | compartment | EC | gene rule | PMID
rxn01843_c0: 2-phenylacetamide amidohydrolase | H2O + H+ + 2-Phenylacetamide ⇌ NH3 + PACT | cytosol | 3.5.1.4 | BCER98_RS13820 | -
rxn04750_c0: (S)-3-hydroxyacyl-CoA:NAD+ oxidoreductase | NAD + 4 H+ + (3S)-3-Hydroxyadipyl-CoA ⇌ NADH + 3-Oxoadipyl-CoA | cytosol | 1.1.1.157, 1.1.1.35 | BCER98_RS18195 and BCER98_RS04320 and BCER98_RS04325 | -
rxn00493_c0: L-Phenylalanine:2-oxoglutarate aminotransferase | 2-Oxoglutarate + L-Phenylalanine ⇌ L-Glutamate + Phenylpyruvate | cytosol | 2.6.1.1, 2.6.1.5, 2.6.1.57 | BCER98_RS06760 or hisC [BCER98_RS06630] | -
rxn00999_c0: Phenylpyruvate:oxygen oxidoreductase (hydroxylating,decarboxylating) | O2 + Phenylpyruvate → CO2 + 2-Hydroxyphenylacetate | cytosol | 1.13.11.27 | hppD [BCER98_RS01315] | -

Genes: BCER98_RS13820, hppD, BCER98_RS18195, BCER98_RS04320, BCER98_RS04325, BCER98_RS06760, hisC